Pentose and glucuronate interconversions in Vibrio furnissii (strain DSM 14383 / NCTC 11218)
Subsystem of Path2Models BMID000000141685, a genome-scale metabolic model of Vibrio furnissii (strain DSM 14383 / NCTC 11218). It holds 21 reactions and 31 genes.
The model assigns no subsystems; reactions are grouped by the KEGG pathway of their KEGG reaction, so a group may be only a fragment of its pathway. Arrows are two-way because the pipeline did not curate directions.

- D-xylulose 5-phosphate(2-) ⇌ D-ribulose 5-phosphate(2-) in the intracellular. D-Ribulose-5-phosphate 3-epimerase (EC 5.1.3.1), encoded by vfu_A00638 or MetaCyc_GHFS_642_MONOMER.
- H(+) + D-ribulose 5-phosphate(2-) + ADP ⇌ ATP + D-Ribulose in the intracellular. ATP:D-ribulose 5-phosphotransferase (EC 2.7.1.16, 2.7.1.47), encoded by vfu_A00402.
- L-arabinopyranose ⇌ L-Ribulose in the intracellular. L-Arabinose aldose-ketose-isomerase (EC 5.3.1.4), encoded by vfu_A00404.
- H(+) + ADP + L-ribulose 5-phosphate(2-) ⇌ L-Ribulose + ATP in the intracellular. ATP:L-ribulose 5-phosphotransferase (EC 2.7.1.16), encoded by vfu_A00402.
- H(+) + D-xylulose 5-phosphate(2-) + ADP ⇌ ATP + D-Xylulose in the intracellular. ATP:D-xylulose 5-phosphotransferase (EC 2.7.1.17), encoded by vfu_B00467.
- H(+) + NADH(2-) + D-Xylulose ⇌ D-arabinitol + NAD(+) in the intracellular. D-arabinitol:NAD 4-oxidoreductase (EC 1.1.1.11), encoded by vfu_B00468.
- H2O + UDP-D-glucose(2-) + 2 NAD(+) ⇌ 3 H(+) + 2 NADH(2-) + UDP-alpha-D-glucuronate(3-) in the intracellular. UDP-glucose:NAD+ 6-oxidoreductase (EC 1.1.1.22), encoded by vfu_A00134 or MetaCyc_GHFS_128_MONOMER or MetaCyc_GHFS_129_MONOMER or MetaCyc_GHFS_130_MONOMER or MetaCyc_GHFS_144_MONOMER.
- H(+) + NADH(2-) + D-Tagaturonate ⇌ D-altronate + NAD(+) in the intracellular. D-Altronate:NAD+ 3-oxidoreductase (EC 1.1.1.57, 1.1.1.58), encoded by vfu_B01473.
- H2O + 2-dehydro-3-deoxy-D-gluconate ⇌ D-altronate in the intracellular. D-altronate hydro-lyase (2-dehydro-3-deoxy-D-gluconate-forming) (EC 4.2.1.7), encoded by vfu_B01471 or MetaCyc_GHFS_4519_MONOMER or MetaCyc_GHFS_4520_MONOMER.
- H(+) + NADH(2-) + 3-deoxy-D-glycero-hexo-2,5-diulosonate ⇌ 2-dehydro-3-deoxy-D-gluconate + NAD(+) in the intracellular. 2-Dehydro-3-deoxy-D-gluconate:NAD+ 5-oxidoreductase (EC 1.1.1.125, 1.1.1.127), encoded by vfu_B01245 or MetaCyc_GHFS_4302_MONOMER.
- H2O + 2-dehydro-3-deoxy-D-gluconate ⇌ D-mannonate in the intracellular. D-mannonate hydro-lyase (EC 4.2.1.8), no gene assigned.
- H(+) + diphosphate(3-) + UDP-D-glucose(2-) ⇌ H(+) + UTP (3-) + alpha-D-glucose 1-phosphate(2-) in the intracellular. UTP:alpha-D-glucose-1-phosphate uridylyltransferase (EC 2.7.7.9), encoded by vfu_A03122 or MetaCyc_GHFS_127_MONOMER or MetaCyc_GHFS_3090_MONOMER.
- D-glucopyranuronate ⇌ D-fructuronate in the intracellular. D-glucuronate aldose-ketose-isomerase (EC 5.3.1.12), encoded by vfu_B01474.
- D-Tagaturonate ⇌ alpha-D-galacturonate in the intracellular. D-Galacturonate aldose-ketose-isomerase (EC 5.3.1.12), encoded by vfu_B01474.
- H2O + a pectin ⇌ methanol + Pectate in the intracellular. Pectin pectylhydrolase (EC 3.1.1.11), encoded by vfu_B01229.
- 2 5-dehydro-4-deoxy-D-glucuronate ⇌ 4-(4-deoxy-alpha-D-gluc-4-enuronosyl)-D-galacturonate in the intracellular. 4-(4-deoxy-alpha-D-galact-4-enuronosyl)-D-galacturonate lyase (EC 4.2.2.6), encoded by vfu_B01217 or MetaCyc_GHFS_4275_MONOMER.
- 5-dehydro-4-deoxy-D-glucuronate ⇌ 3-deoxy-D-glycero-hexo-2,5-diulosonate in the intracellular. 5-Dehydro-4-deoxy-D-glucuronate ketol-isomerase (EC 5.3.1.17), encoded by vfu_A01372 or MetaCyc_GHFS_1384_MONOMER.
- ATP + L-Xylulose ⇌ ADP + L-Xylulose 1-phosphate in the intracellular. ATP:L-xylulose 1-phosphotransferase (EC 2.7.1.5), encoded by vfu_B01236.
- H(+) + glycolaldehyde + glycerone phosphate ⇌ L-Xylulose 1-phosphate in the intracellular. L-xylulose 1-phosphate glycolaldehyde-lyase (glycerone-phosphate-forming) (EC 4.1.2.19), encoded by vfu_B01233.
- H2O + NADP(+) + 2,5-dioxopentanoate ⇌ 2 H(+) + 2-oxoglutarate + NADPH in the intracellular. 2,5-dioxopentanoate:NADP+ 5-oxidoreductase (EC 1.2.1.-, 1.2.1.26, 1.2.1.3), encoded by vfu_B00564.
- D-xylulose 5-phosphate(2-) ⇌ L-ribulose 5-phosphate(2-) in the intracellular. L-ribulose-5-phosphate 4-epimerase (EC 5.1.3.4), encoded by vfu_A00403 or MetaCyc_GHFS_417_MONOMER.